Path2Models BMID000000141605: Amino sugar and nucleotide sugar metabolism
Organism: Fervidobacterium nodosum (strain ATCC 35602 / DSM 5306 / Rt17-B1)
27 reactions and 40 genes.
The model assigns no subsystems; reactions are grouped by the KEGG pathway of their KEGG reaction, so a group may be only a fragment of its pathway. Arrows are two-way because the pipeline did not curate directions.

1. UDP-glucose 4-epimerase, EC 5.1.3.2
   UDP-D-glucose(2-) <-> UDP-alpha-D-galactose  (intracellular)
   Genes: Fnod_0145 or MetaCyc_GC5M_148_MONOMER

2. UDP-glucose:alpha-D-galactose-1-phosphate uridylyltransferase, EC 2.7.7.12
   alpha-D-galactose 1-phosphate(2-) + UDP-D-glucose(2-) <-> alpha-D-glucose 1-phosphate(2-) + UDP-alpha-D-galactose  (intracellular)
   Genes: Fnod_0305 or Fnod_0416 or MetaCyc_GC5M_308_MONOMER or MetaCyc_GC5M_423_MONOMER

3. ATP:alpha-D-glucose-1-phosphate adenylyltransferase, EC 2.7.7.27
   H(+) + ATP + alpha-D-glucose 1-phosphate(2-) <-> diphosphate(3-) + ADP-D-glucose  (intracellular)
   Genes: Fnod_1505 or Fnod_1506 or MetaCyc_GC5M_1557_MONOMER or MetaCyc_GC5M_1558_MONOMER

4. GTP:alpha-D-mannose-1-phosphate guanylyltransferase, EC 2.7.7.13
   H(+) + GTP + alpha-D-mannose 1-phosphate(2-) <-> diphosphate(3-) + GDP-alpha-D-mannose  (intracellular)
   Genes: Fnod_0559

5. GDP:D-mannose-1-phosphate guanylyltransferase, EC 2.7.7.22
   H(+) + GDP-alpha-D-mannose + phosphate <-> H(+) + GDP(2-) + alpha-D-mannose 1-phosphate(2-)  (intracellular)
   Genes: Fnod_0559 or MetaCyc_GC5M_568_MONOMER

6. D-mannose 6-phosphate 1,6-phosphomutase, EC 5.4.2.8
   alpha-D-mannose 1-phosphate(2-) <-> D-mannopyranose 6-phosphate(2-)  (intracellular)
   Genes: Fnod_0486 or MetaCyc_GC5M_494_MONOMER

7. D-mannose-6-phosphate aldose-ketose-isomerase, EC 5.3.1.8
   beta-D-fructofuranose 6-phosphate(2-) <-> D-mannopyranose 6-phosphate(2-)  (intracellular)
   Genes: Fnod_0882 or MetaCyc_GC5M_913_MONOMER

8. UTP:N-acetyl-alpha-D-glucosamine-1-phosphate uridylyltransferase, EC 2.7.7.23
   H(+) + diphosphate(3-) + UDP-N-acetyl-alpha-D-glucosamine(2-) <-> H(+) + UTP (3-) + N-acetyl-alpha-D-glucosamine 1-phosphate(2-)  (intracellular)
   Genes: Fnod_0605 or MetaCyc_GC5M_613_MONOMER

9. Acetyl-CoA:D-glucosamine-1-phosphate N-acetyltransferase, EC 2.3.1.157
   H(+) + CoA + N-acetyl-alpha-D-glucosamine 1-phosphate(2-) <-> acetyl-CoA(4-) + alpha-D-glucosamine 1-phosphate(1-)  (intracellular)
   Genes: Fnod_0605 or MetaCyc_GC5M_613_MONOMER

10. acetyl-CoA:D-glucosamine-6-phosphate N-acetyltransferase, EC 2.3.1.4
   H(+) + CoA + N-acetyl-D-glucosamine 6-phosphate <-> acetyl-CoA(4-) + 2-ammonio-2-deoxy-D-glucopyranose 6-phosphate(1-)  (intracellular)
   Genes: Fnod_0810

11. L-glutamine:D-fructose-6-phosphate isomerase (deaminating), EC 2.6.1.16
   L-glutamine zwitterion + beta-D-fructofuranose 6-phosphate(2-) <-> 2-ammonio-2-deoxy-D-glucopyranose 6-phosphate(1-) + L-glutamate  (intracellular)
   Genes: Fnod_0838 or Fnod_0747 or MetaCyc_GC5M_860_MONOMER

12. N-Acetyl-D-glucosamine-6-phosphate amidohydrolase, EC 3.5.1.25
   H2O + N-acetyl-D-glucosamine 6-phosphate <-> acetate + 2-ammonio-2-deoxy-D-glucopyranose 6-phosphate(1-)  (intracellular)
   Genes: Fnod_0810 or MetaCyc_GC5M_831_MONOMER

13. D-Glucosamine 1-phosphate 1,6-phosphomutase, EC 5.4.2.10, 5.4.2.2
   alpha-D-glucosamine 1-phosphate(1-) <-> 2-ammonio-2-deoxy-D-glucopyranose 6-phosphate(1-)  (intracellular)
   Genes: Fnod_0897 or MetaCyc_GC5M_928_MONOMER

14. D-glucosamine-6-phosphate aminohydrolase (ketol isomerizing), EC 3.5.99.6
   H2O + 2-ammonio-2-deoxy-D-glucopyranose 6-phosphate(1-) <-> NH4(+) + beta-D-fructofuranose 6-phosphate(2-)  (intracellular)
   Genes: Fnod_0747 or Fnod_0838

15. alpha-D-Glucose 6-phosphate ketol-isomerase, EC 5.3.1.9
   beta-D-fructofuranose 6-phosphate(2-) <-> alpha-D-glucose 6-phosphate(2-)  (intracellular)
   Genes: Fnod_0874 or MetaCyc_GC5M_905_MONOMER

16. ATP:alpha-D-glucose 6-phosphotransferase, EC 2.7.1.1, 2.7.1.2
   H(+) + alpha-D-glucose 6-phosphate(2-) + ADP <-> ATP + alpha-D-glucose  (intracellular)
   Genes: Fnod_0088

17. Polyphosphate:D-glucose 6-phosphotransferase, EC 2.7.1.63
   an oligophosphate + alpha-D-glucose <-> an oligophosphate + alpha-D-glucose 6-phosphate(2-)  (intracellular)
   Genes: Fnod_0088

18. alpha-D-Glucose 1-phosphate 1,6-phosphomutase, EC 5.4.2.10, 5.4.2.2, 5.4.2.5, 5.4.2.6, 5.4.2.8
   alpha-D-glucose 6-phosphate(2-) <-> alpha-D-glucose 1-phosphate(2-)  (intracellular)
   Genes: MetaCyc_GC5M_990_MONOMER

19. ATP:D-fructose 6-phosphotransferase, EC 2.7.1.1, 2.7.1.4
   H(+) + ADP + beta-D-fructofuranose 6-phosphate(2-) <-> beta-D-fructofuranose + ATP  (intracellular)
   Genes: Fnod_0447

20. UTP:alpha-D-galactose-1-phosphate uridylyltransferase, EC 2.7.7.10
   H(+) + diphosphate(3-) + UDP-alpha-D-galactose <-> H(+) + UTP (3-) + alpha-D-galactose 1-phosphate(2-)  (intracellular)
   Genes: Fnod_0305 or Fnod_0416

21. ATP:D-galactose 1-phosphotransferase, EC 2.7.1.6
   H(+) + alpha-D-galactose 1-phosphate(2-) + ADP <-> ATP + D-galactopyranose  (intracellular)
   Genes: Fnod_0415

22. UDP-N-acetyl-D-glucosamine 2-epimerase, EC 3.2.1.-, 3.2.1.183, 5.1.3.14
   H2O + UDP-N-acetyl-alpha-D-glucosamine(2-) <-> H(+) + UDP + N-acetyl-alpha-D-mannosamine  (intracellular)
   Genes: Fnod_0229 or Fnod_0568

23. UDP-N-acetyl-D-glucosamine 2-epimerase, EC 5.1.3.14
   UDP-N-acetyl-alpha-D-glucosamine(2-) <-> UDP-N-acetyl-alpha-D-mannosamine  (intracellular)
   Genes: Fnod_0229 or Fnod_0568 or MetaCyc_GC5M_232_MONOMER or MetaCyc_GC5M_577_MONOMER

24. Phosphoenolpyruvate:UDP-N-acetyl-D-glucosamine 1-carboxyvinyl-transferase, EC 2.5.1.7
   UDP-N-acetyl-alpha-D-glucosamine(2-) + phosphoenolpyruvate <-> UDP-N-acetyl-3-O-(1-carboxylatovinyl)-alpha-D-glucosamine + phosphate  (intracellular)
   Genes: Fnod_1495 or MetaCyc_GC5M_1547_MONOMER

25. UDP-N-acetylmuramate:NADP+ oxidoreductase, EC 1.1.1.158
   H(+) + NADH(2-) + UDP-N-acetyl-3-O-(1-carboxylatovinyl)-alpha-D-glucosamine <-> UDP-N-acetyl-alpha-D-muramate + NAD(+)  (intracellular)
   Genes: Fnod_0268

26. UDP-glucose:NAD+ 6-oxidoreductase, EC 1.1.1.22
   H2O + UDP-D-glucose(2-) + 2 NAD(+) <-> 3 H(+) + 2 NADH(2-) + UDP-alpha-D-glucuronate(3-)  (intracellular)
   Genes: MetaCyc_GC5M_23_MONOMER

27. UDP-N-acetylmuramate:NADP+ oxidoreductase, EC 1.1.1.158
   H(+) + UDP-N-acetyl-3-O-(1-carboxylatovinyl)-alpha-D-glucosamine + NADPH <-> NADP(+) + UDP-N-acetyl-alpha-D-muramate  (intracellular)
   Genes: Fnod_0268 or MetaCyc_GC5M_271_MONOMER

Genes: Fnod_0874, MetaCyc_GC5M_905_MONOMER, Fnod_0088, Fnod_0447, Fnod_0882, MetaCyc_GC5M_913_MONOMER, Fnod_0486, MetaCyc_GC5M_494_MONOMER, Fnod_0559, Fnod_0145, MetaCyc_GC5M_148_MONOMER, Fnod_0305, Fnod_0416, MetaCyc_GC5M_308_MONOMER, MetaCyc_GC5M_423_MONOMER, Fnod_0415, Fnod_0838, Fnod_0747, MetaCyc_GC5M_860_MONOMER, Fnod_1505, Fnod_1506, MetaCyc_GC5M_1557_MONOMER, MetaCyc_GC5M_1558_MONOMER, Fnod_0605, MetaCyc_GC5M_613_MONOMER, Fnod_0229, Fnod_0568, Fnod_0810, MetaCyc_GC5M_831_MONOMER, Fnod_0897, MetaCyc_GC5M_928_MONOMER, MetaCyc_GC5M_232_MONOMER, MetaCyc_GC5M_577_MONOMER, Fnod_1495, MetaCyc_GC5M_1547_MONOMER, Fnod_0268, MetaCyc_GC5M_271_MONOMER, MetaCyc_GC5M_568_MONOMER, MetaCyc_GC5M_990_MONOMER, MetaCyc_GC5M_23_MONOMER